One subsystem of Lactobacillus plantarum strain TMW 1.25 (Tjmoutinho/Lactobacillus), a genome-scale metabolic model of Lactiplantibacillus plantarum: 6 reactions and 5 genes.
The model file names no subsystems; reactions are grouped by the subsystem or pathway that their identifiers have in BiGG, VMH, KEGG or MetaCyc, so a group may be only a fragment of its pathway.

- H2O + Taurochenodeoxycholate <-> Taurine + Chenodiol in the cytosol. chenodeoxycholoyltaurine amidohydrolase (EC 3.5.1.24, 3.5.1.74), encoded by 1590_._469_._peg_._1691.
- H2O + Taurocholate <-> Taurine + Cholate in the cytosol. Taurocholate amidohydrolase (EC 3.5.1.24), encoded by 1590_._469_._peg_._1691.
- H2O + Glycocholate <-> Glycine + Cholate in the cytosol. Glycocholate amidohydrolase (EC 3.5.1.24), encoded by 1590_._469_._peg_._1691.
- H2O + Glycochenodeoxycholate <-> Glycine + Chenodiol in the cytosol. Glycochenodeoxycholate amidohydrolase (EC 3.5.1.24), encoded by 1590_._469_._peg_._1691.
- Propionyl-CoA + Choloyl-CoA <-> CoA + 3alpha,7alpha,12alpha-Trihydroxy-5beta-24-oxocholestanoyl-CoA in the cytosol. 3alpha,7alpha,12alpha-trihydroxy-5beta-cholanoyl-CoA:propanoyl-CoA C-acyltransferase (EC 2.3.1.176), encoded by 1590_._469_._peg_._1647 or 1590_._469_._peg_._2363 or 1590_._469_._peg_._2449 or 1590_._469_._peg_._351.
- Propionyl-CoA + Chenodeoxycholoyl-CoA <-> CoA + 3alpha,7alpha-Dihydroxy-5beta-24-oxocholestanoyl-CoA in the cytosol. Propanoyl-CoA:acetyl-CoA C-acyltransferase (EC 2.3.1.176), encoded by 1590_._469_._peg_._1647 or 1590_._469_._peg_._2363 or 1590_._469_._peg_._2449 or 1590_._469_._peg_._351.

Genes: 1590_._469_._peg_._1691, 1590_._469_._peg_._1647, 1590_._469_._peg_._2363, 1590_._469_._peg_._2449, 1590_._469_._peg_._351

Subsystem: Primary bile acid biosynthesis